Glyoxylate and dicarboxylate metabolism in Sarcina nov ERR2221290
Subsystem of AGORA2 Sarcina nov ERR2221290, a genome-scale metabolic model of Sarcina nov ERR2221290, version 2.01. It holds 5 reactions and 4 genes.

- Formate + Nicotinamide adenine dinucleotide => Carbon dioxide + Nicotinamide adenine dinucleotide - reduced in the cytosol. Formate Dehydrogenase (EC 1.2.1.2), encoded by ERR2221290.contigs.RAST.CDS.1189.
- glyoxylate + Water + Nicotinamide adenine dinucleotide => 2 proton + Nicotinamide adenine dinucleotide - reduced + oxalate(2-) in the cytosol. Glyoxylate Oxidase, encoded by ERR2221290.contigs.RAST.CDS.2988.
- proton + (S)-lactaldehyde + Nicotinamide adenine dinucleotide - reduced <=> (S)-propane-1,2-diol + Nicotinamide adenine dinucleotide in the cytosol. lacaldehyde reductase (S-propane-1,2-diol forming) (EC 1.1.1.77), encoded by ERR2221290.contigs.RAST.CDS.1792.
- 2-Hydroxy-3-oxopropanoate + proton + Nicotinamide adenine dinucleotide - reduced => D-glycerate + Nicotinamide adenine dinucleotide in the cytosol. tartronate semialdehyde reductase irreversible, encoded by ERR2221290.contigs.RAST.CDS.944.
- 2-Hydroxy-3-oxopropanoate + proton + Nicotinamide adenine dinucleotide phosphate - reduced <=> D-glycerate + Nicotinamide adenine dinucleotide phosphate in the cytosol. tartronate semialdehyde reductase, NADP (EC 1.1.1.60), encoded by ERR2221290.contigs.RAST.CDS.944.

Genes: ERR2221290.contigs.RAST.CDS.1189, ERR2221290.contigs.RAST.CDS.2988, ERR2221290.contigs.RAST.CDS.1792, ERR2221290.contigs.RAST.CDS.944